One subsystem of blankName (saracardoso/Metabolic_Models), a genome-scale metabolic model of Homo sapiens: 19 reactions and 33 genes.

- [protein] + serine → [protein]-L-serine + H2O in the cytosol. MAR07197, no gene assigned. Closed in the default model.
- [protein]-L-serine + UDP-N-acetyl-D-galactosamine → H+ + Tn-antigen + UDP in the Golgi apparatus. MAR07436 (EC 2.4.1.41), encoded by GALNT16 or GALNTL5 or GALNT7 or GALNT18 or GALNT3 or GALNT12 or GALNT8 or GALNT15 or GALNT5 or GALNT6 or GALNT1 or GALNT2 or GALNT13 or GALNT14 or GALNT10 or GALNTL6 or GALNT11 or GALNT9 or GALNT17 or GALNT4 or POC1B-GALNT4. KEGG R05907; MetaNetX MNXR100001, MNXR109937.
- Tn-antigen + UDP-N-acetylglucosamine → core 3 + H+ + UDP in the Golgi apparatus. MAR07174 (EC 2.4.1.147), encoded by B3GNT6. KEGG R05909; MetaNetX MNXR96855.
- core 3 + UDP-N-acetylglucosamine → core 4 + H+ + UDP in the Golgi apparatus. MAR07175 (EC 2.4.1.148), encoded by GCNT3 or B3GNT6. KEGG R05915; MetaNetX MNXR96856.
- Tn-antigen + UDP-N-acetylglucosamine → G00031 + H+ + UDP in the Golgi apparatus. MAR07180 (EC 2.4.1.102), encoded by GCNT3 or GCNT4 or GCNT1. KEGG R05910; MetaNetX MNXR109938.
- G00031 + UDP-galactose → G00032 + H+ + UDP in the Golgi apparatus. MAR07181 (EC 2.4.1.-), encoded by B4GALT5. KEGG R07628; MetaNetX MNXR111230.
- CMP-N-acetylneuraminate + Tn-antigen → CMP + H+ + sialyl-Tn antigen in the Golgi apparatus. MAR07183 (EC 2.4.99.3), encoded by ST6GALNAC1. KEGG R05911; MetaNetX MNXR102026.
- Tn-antigen + UDP-galactose → H+ + T-antigen + UDP in the Golgi apparatus. MAR07438 (EC 2.4.1.122), encoded by C1GALT1 or C1GALT1C1. KEGG R05908; MetaNetX MNXR101800.
- CMP-N-acetylneuraminate + T-antigen → CMP + H+ + sialyl-T antigen in the Golgi apparatus. MAR07171 (EC 2.4.99.4), encoded by ST3GAL1 or ST3GAL4 or ST3GAL2. KEGG R05913; MetaNetX MNXR104147, MNXR108986.
- CMP-N-acetylneuraminate + sialyl-T antigen → CMP + disialyl-T antigen + H+ in the Golgi apparatus. MAR07172 (EC 2.4.99.3), encoded by ST6GALNAC1. KEGG R05914; MetaNetX MNXR102025, MNXR109939.
- T-antigen + UDP-N-acetylglucosamine → core 2 + H+ + UDP in the Golgi apparatus. MAR07440 (EC 2.4.1.102), encoded by GCNT3 or GCNT4 or GCNT1. MetaNetX MNXR96854.
- core 2 + UDP-N-acetylglucosamine → glcnac-alpha-1,4-core 2 + H+ + UDP in the Golgi apparatus. MAR08255 (EC 2.4.1.-), encoded by A4GNT. MetaNetX MNXR95131. Closed in the default model.
- T-antigen + UDP-N-acetylglucosamine → glcnac-alpha-1,4-core 1 + H+ + UDP in the Golgi apparatus. MAR08254 (EC 2.4.1.-), encoded by A4GNT. MetaNetX MNXR95130. Closed in the default model.
- Tn-antigen + UDP-N-acetyl-D-galactosamine → core 5 + H+ + UDP in the Golgi apparatus. MAR08256, no gene assigned. MetaNetX MNXR96858. Closed in the default model.
- Tn-antigen + UDP-N-acetylglucosamine → core 6 + H+ + UDP in the Golgi apparatus. MAR08257, encoded by GCNT1. MetaNetX MNXR96859.
- core 6 + UDP-galactose → F1alpha + H+ + UDP in the Golgi apparatus. MAR08258, no gene assigned. MetaNetX MNXR101801.
- Tn-antigen + UDP-N-acetyl-D-galactosamine → core 7 + H+ + UDP in the Golgi apparatus. MAR08260, no gene assigned. MetaNetX MNXR96860. Closed in the default model.
- Tn-antigen + UDP-galactose → core 8 + H+ + UDP in the Golgi apparatus. MAR08261, no gene assigned. MetaNetX MNXR96863. Closed in the default model.
- UDP-N-acetyl-D-galactosamine + Protein-Linked Serine Or Threonine Residue (O-Glycosylation Site) → H+ + Tn-antigen + UDP in the Golgi apparatus. Galnac Transferase, Golgi Apparatus (EC 2.4.1.41), encoded by GALNT7 or GALNT3 or GALNT12 or GALNT8 or GALNT15 or GALNT5 or GALNT6 or GALNT1 or GALNT2 or GALNT13 or GALNT14 or GALNT10 or GALNT11 or GALNT9 or GALNT4. PMID 10767557, 12417297, 12507512, 12634319, 15147861, 9765313. MetaNetX MNXR100001.

Genes: ST3GAL1, ST3GAL4, ST3GAL2, ST6GALNAC1, B3GNT6, GCNT3, GCNT4, GCNT1, B4GALT5, GALNT16, GALNTL5, GALNT7, GALNT18, GALNT3, GALNT12, GALNT8, GALNT15, GALNT5, GALNT6, GALNT1, GALNT2, GALNT13, GALNT14, GALNT10, GALNTL6, GALNT11, GALNT9, GALNT17, GALNT4, POC1B-GALNT4, C1GALT1, C1GALT1C1, A4GNT

Subsystem: O-glycan metabolism